Exchange and demand reactions in an organism or community that the file does not name
Subsystem of ECOR31_model (tsuruubi/ECORMA), a genome-scale metabolic model of an organism or community that the file does not name. It holds 11 reactions.

Boundary reactions, extracellular space, both ways: D-Allose; Arbutin 6-phosphate; Salicylate.

Boundary reactions, cytosol, leaves the system: 5'-deoxyribose; 5-Methylthio-5-deoxy-D-ribulose 1-phosphate; 2-Octaprenyl-6-hydroxyphenol; P-Cresol; Heme O C49H56FeN4O5; Lipoate (protein bound); Molybdate; Siroheme.